One subsystem of AGORA 1.03 Bacteroides graminisolvens DSM 19988, a genome-scale metabolic model of Bacteroides graminisolvens DSM 19988: 29 reactions and 32 genes.

reaction | equation | compartment | EC | gene rule | PMID
6-phospho-beta-glucosidase | H2O + Salicin 6-phosphate -> 2-(Hydroxymethyl)phenol + D-Glucose 6-phosphate | cytosol | 3.2.1.86 | - | -
alpha-D-Glucose 6-phosphate ketol-isomerase | D-Glucose 6-phosphate <-> beta-D-glucose 6-phosphate | cytosol | 5.1.3.15, 5.3.1.9 | g.207058.CDS.1992 | -
beta-D-Glucose 6-phosphate ketol-isomerase | beta-D-glucose 6-phosphate <-> D-Fructose 6-phosphate | cytosol | 5.3.1.9 | g.207058.CDS.1992 | -
Phosphofructokinase | ATP + D-Fructose 6-phosphate -> ADP + D-Fructose 1,6-bisphosphate + H+ | cytosol | 2.7.1.11 | g.207058.CDS.1733 or g.207058.CDS.329 | -
Fructose-Bisphosphate Aldolase | D-Fructose 1,6-bisphosphate <-> Dihydroxyacetone phosphate + Glyceraldehyde 3-phosphate | cytosol | 4.1.2.13 | g.207058.CDS.3138 | -
Triose-Phosphate Isomerase | Dihydroxyacetone phosphate <-> Glyceraldehyde 3-phosphate | cytosol | 5.3.1.1 | g.207058.CDS.1944 | -
Glyceraldehyde-3-Phosphate Dehydrogenase | Glyceraldehyde 3-phosphate + NAD+ + phosphate <-> 3-Phospho-D-glyceroyl phosphate + H+ + NADH | cytosol | 1.2.1.12, 1.2.1.59 | g.207058.CDS.831 | -
Diphosphoglyceromutase | 3-Phospho-D-glyceroyl phosphate <-> 2,3-bisphosphonato-D-glycerate(5-) + H+ | cytosol | 5.4.2.4 | g.207058.CDS.1967 | -
Phosphoglycerate Kinase | 3-Phospho-D-glycerate + ATP <-> 3-Phospho-D-glyceroyl phosphate + ADP | cytosol | 2.7.2.3 | g.207058.CDS.3113 or g.207058.CDS.2922 | -
Fructose-Bisphosphatase | D-Fructose 1,6-bisphosphate + H2O -> D-Fructose 6-phosphate + phosphate | cytosol | 3.1.3.11 | g.207058.CDS.2268 or g.207058.CDS.1565 | -
Pyrophosphate--fructose 6-phosphate 1-phosphotransferase, beta subunit (EC 2.7.1.90) | D-Fructose 6-phosphate + Diphosphate -> D-Fructose 1,6-bisphosphate + H+ + phosphate | cytosol | - | g.207058.CDS.2861 | -
Glucose-6-Phosphate Isomerase | D-Glucose 6-phosphate <-> D-Fructose 6-phosphate | cytosol | 5.3.1.9 | g.207058.CDS.1992 | -
phosphoglucomutase | beta D-Glucose 1-phosphate <-> beta-D-glucose 6-phosphate | cytosol | - | g.207058.CDS.1134 or g.207058.CDS.1134 | -
Phosphoglucomutase | D-Glucose 1-phosphate <-> D-Glucose 6-phosphate | cytosol | 5.4.2.2, 5.4.2.5, 5.4.2.8 | g.207058.CDS.1885 or g.207058.CDS.1134 | -
alcohol dehydrogenase (ethanol) | ethanol + NAD+ <-> acetaldehyde + H+ + NADH | cytosol | 1.1.1.1, 1.1.1.71 | g.207058.CDS.1832 or g.207058.CDS.1832 | -
Enolase | D-Glycerate 2-phosphate <-> H2O + Phosphoenolpyruvate | cytosol | 4.2.1.11 | g.207058.CDS.2105 or g.207058.CDS.2286 | -
Pyruvate Kinase | ADP + H+ + Phosphoenolpyruvate -> ATP + pyruvate | cytosol | 2.7.1.40 | g.207058.CDS.166 | -
pyruvate dehydrogenase (lipoamide) | H+ + lipoamide + pyruvate -> S-Acetyldihydrolipoamide + CO2 | cytosol | 1.2.4.1 | - | -
pyruvate dehydrogenase (dihydrolipoamide) reversible | S-Acetyldihydrolipoamide + CoA <-> Acetyl-CoA + dihydrolipoamide | cytosol | 2.3.1.12, 2.3.1.168 | g.207058.CDS.1658 | -
pyruvate dehydrogenase (dihydrolipoamide dehydrogenase) | dihydrolipoamide + NAD+ -> H+ + lipoamide + NADH | cytosol | - | g.207058.CDS.579 or g.207058.CDS.1001 | -
Pyruvate,phosphate dikinase. | ATP + phosphate + pyruvate -> AMP + H+ + Phosphoenolpyruvate + Diphosphate | cytosol | 2.7.9.1 | g.207058.CDS.1606 | -
phosphoenolpyruvate synthase | ATP + H2O + pyruvate -> AMP + 2 H+ + Phosphoenolpyruvate + phosphate | cytosol | 2.7.9.2 | g.207058.CDS.2103 | -
fructose-1-phosphate kinase | ATP + D-Fructose 1-phosphate -> ADP + D-Fructose 1,6-bisphosphate + H+ | cytosol | 2.7.1.56 | g.207058.CDS.1921 or g.207058.CDS.2367 | -
aldose 1-epimerase (glucose), reversible | beta D-glucose <-> D-glucose | cytosol | - | g.207058.CDS.1034 or g.207058.CDS.2473 or g.207058.CDS.2805 | -
Hexokinase (D-Glucose:ATP) | ATP + D-glucose -> ADP + D-Glucose 6-phosphate + H+ | cytosol | 2.7.1.1, 2.7.1.2 | g.207058.CDS.186 | -
ATPD-glucose 6-phosphotransferase | ATP + beta D-glucose -> ADP + beta-D-glucose 6-phosphate + H+ | cytosol | - | g.207058.CDS.186 | -
Phosphoenolpyruvate Carboxykinase (GTP) | GTP + Oxaloacetate -> CO2 + GDP + Phosphoenolpyruvate | cytosol | - | g.207058.CDS.1567 | -
Phosphofructokinase | ATP + D-Tagatose 6-phosphate -> ADP + H+ + D-Tagatose 1,6-biphosphate | cytosol | 2.7.1.11, 2.7.1.144, 2.7.1.56 | (g.207058.CDS.329 or g.207058.CDS.1733) or (g.207058.CDS.2367 or g.207058.CDS.1921) | -
Phosphoglycerate Mutase | D-Glycerate 2-phosphate <-> 3-Phospho-D-glycerate | cytosol | 5.4.2.1, 5.4.2.11, 5.4.2.12 | g.207058.CDS.1803 or g.207058.CDS.331 | -

Subsystem: Glycolysis/gluconeogenesis